Model Exported from COBRA Toolbox (hongzhonglu/yeast_GEM_multi_omics_analysis): Glycine, serine and threonine metabolism
Organism: Saccharomyces cerevisiae S288C
22 reactions and 19 genes.

reaction | equation | compartment | EC | gene rule | PMID
aspartate kinase | ATP + L-aspartate → 4-phospho-L-aspartate + ADP | cytoplasm | - | HOM3 [YER052C] | -
aspartate-semialdehyde dehydrogenase | 4-phospho-L-aspartate + H+ + NADPH → L-aspartate 4-semialdehyde + NADP(+) + phosphate | cytoplasm | - | HOM2 [YDR158W] | -
homoserine dehydrogenase (NADH) | H+ + L-aspartate 4-semialdehyde + NADH → L-homoserine + NAD | cytoplasm | - | HOM6 [YJR139C] | -
homoserine kinase | ATP + L-homoserine → ADP + H+ + O-phospho-L-homoserine | cytoplasm | - | THR1 [YHR025W] | -
threonine synthase | H2O + O-phospho-L-homoserine → L-threonine + phosphate | cytoplasm | - | THR4 [YCR053W] | -
homoserine dehydrogenase (NADP) | H+ + L-aspartate 4-semialdehyde + NADPH → L-homoserine + NADP(+) | cytoplasm | - | HOM6 [YJR139C] | -
L-allo-threonine dehydrogenase | L-allothreonine + NADP(+) ⇌ H+ + L-2-amino-3-oxobutanoate + NADPH | cytoplasm | - | ORA1 [YMR226C] | -
glycine C-acetyltransferase | coenzyme A + L-2-amino-3-oxobutanoate → acetyl-CoA + L-glycine | cytoplasm | - | - | -
glycine hydroxymethyltransferase | L-serine + THF ⇌ 5,10-methylenetetrahydrofolate + H2O + L-glycine | cytoplasm | - | SHM2 [YLR058C] | -
L-2-amino-3-oxobutanoate decarboxylation (spontaneous) | H+ + L-2-amino-3-oxobutanoate → aminoacetone + carbon dioxide | cytoplasm | - | - | -
Aminoacetone:oxygen oxidoreductase(deaminating)(flavin-containing) | aminoacetone + H2O + oxygen → ammonium + hydrogen peroxide + methylglyoxal | cytoplasm | - | - | -
L-serine dehydrogenase | L-serine + NADP(+) → H+ + L-alpha-formylglycine + NADPH | cytoplasm | - | ORA1 [YMR226C] | -
glycine hydroxymethyltransferase | L-serine + THF ⇌ 5,10-methylenetetrahydrofolate + H2O + L-glycine | cytoplasm | - | SHM1 [YBR263W] | -
glycine cleavage system | L-glycine + NAD + THF → 5,10-methylenetetrahydrofolate + ammonium + carbon dioxide + NADH | cytoplasm | - | GCV3 [YAL044C] and GCV1 [YDR019C] and LPD1 [YFL018C] and GCV2 [YMR189W] | -
glycine-cleavage complex (lipoamide) | dihydrolipoamide + NAD → H+ + lipoamide + NADH | cytoplasm | - | (GCV3 [YAL044C] and GCV1 [YDR019C] and LPD1 [YFL018C] and GCV2 [YMR189W]) or (KGD2 [YDR148C] and LPD1 [YFL018C] and KGD1 [YIL125W]) | -
phosphoglycerate dehydrogenase | 3-phosphonato-D-glycerate(3-) + NAD → 3-phospho-hydroxypyruvate + H+ + NADH | cytoplasm | - | SER3 [YER081W] or SER33 [YIL074C] | -
phosphoserine transaminase | 3-phospho-hydroxypyruvate + L-glutamate → 2-oxoglutarate + 3-phospho-serine | cytoplasm | - | SER1 [YOR184W] | -
phosphoglycerate dehydrogenase | NAD + 2-hydroxyglutarate ⇌ 2-oxoglutarate + H+ + NADH | cytoplasm | - | SER33 [YIL074C] or SER3 [YER081W] | -
phosphoserine phosphatase (L-serine) | 3-phospho-serine + H2O → L-serine + phosphate | cytoplasm | - | SER2 [YGR208W] | -
cystathionine beta-synthase | L-homocysteine + L-serine → H2O + L-cystathionine | cytoplasm | - | CYS4 [YGR155W] | -
acid phosphatase / phosphotransferase | H2O + O-phospho-L-threonine → L-threonine + phosphate | cytoplasm | - | - | -
D-O-Phosphoserine phosphohydrolase | H2O + O-phosphonatooxy-D-serine(2-) ⇌ phosphate + D-Serine | cytoplasm | - | - | -

Genes: HOM3, HOM2, CYS4, GCV3, GCV1, LPD1, GCV2, SHM2, SHM1, KGD2, KGD1, HOM6, THR1, ORA1, SER3, SER33, SER2, SER1, THR4